One subsystem of Cucumis_sativus_SEED_model (dengxiao01/model_contorl), a genome-scale metabolic model of Cucumis sativus: 4 reactions and 4 genes.
The model file names no subsystems; reactions are grouped by the subsystem or pathway that their identifiers have in BiGG, VMH, KEGG or MetaCyc, so a group may be only a fragment of its pathway.

1. Sulfite:oxygen oxidoreductase, EC 1.8.3.1
   H2O + O2 + Sulfite → H2O2 + Sulfate + H+  (peroxisome_0)
   Genes: Cucsa.087720.1 or Cucsa.207010.1

2. AMP sulfite glutathione disulfide oxidoreductase adenosine 5 phosphosulfate forming, EC 1.8.4.9
   2 GSH + APS → AMP + H+ + Sulfite + Oxidized glutathione  (cytosol_0)
   Genes: Cucsa.045160.1 or Cucsa.085750.1

3. Sulfite:oxygen oxidoreductase, EC 1.8.3.1
   H2O + O2 + Sulfite → H2O2 + Sulfate + H+  (cytosol_0)
   Genes: Cucsa.087720.1 or Cucsa.207010.1

4. AMP sulfite glutathione disulfide oxidoreductase adenosine 5 phosphosulfate forming d0, EC 1.8.4.9
   2 GSH + APS → AMP + H+ + Sulfite + Oxidized glutathione  (stroma_0)
   Genes: Cucsa.045160.1 or Cucsa.085750.1

Genes: Cucsa.087720.1, Cucsa.207010.1, Cucsa.045160.1, Cucsa.085750.1

Subsystem: Sulfur metabolism